C_beijerinckii_13821 (DriesClose/Validation-PaRMMoSaHN): FOLATE-SYN-GS1
Organism: an organism or community that the file does not name
21 reactions and 9 genes.

reaction | equation | compartment | EC | gene rule | PMID
GTP 7,8-8,9-dihydrolase | H2O + GTP => 2 H+ + Formate + 7,8-Dihydroneopterin 3'-triphosphate | cytosol | 3.5.4.16 | EGBHEG_03925 | -
formamidopyrimidine nucleoside triphosphate amidohydrolase | H2O + Formamidopyrimidine nucleoside triphosphate <=> H+ + Formate + 2,5-Diaminopyrimidine nucleoside triphosphate | cytosol | 3.5.4.16 | EGBHEG_03925 | -
2,5-Diaminopyrimidine nucleoside triphosphate mutase | 2,5-Diaminopyrimidine nucleoside triphosphate <=> 2,5-Diamino-6-(5'-triphosphoryl-3',4'-trihydroxy-2'-oxopentyl)- amino-4-oxopyrimidine | cytosol | 3.5.4.16 | EGBHEG_03925 | -
2-Amino-4-hydroxy-6-(erythro-1,2,3-trihydroxypropyl) dihydropteridine triphosphate hydrolase | 2,5-Diamino-6-(5'-triphosphoryl-3',4'-trihydroxy-2'-oxopentyl)- amino-4-oxopyrimidine => H2O + 7,8-Dihydroneopterin 3'-triphosphate | cytosol | 3.5.4.16 | EGBHEG_03925 | -
2-Amino-4-hydroxy-6-(erythro-1,2,3-trihydroxypropyl) dihydropteridine triphosphate phosphohydrolase (alkaline optimum) | 3 H2O + 7,8-Dihydroneopterin 3'-triphosphate => 3 Phosphate + 2 H+ + Dihydroneopterin | cytosol | 3.1.3.2, 3.1.3.1 | EGBHEG_24515 | -
2-amino-4-hydroxy-6-(D-erythro-1,2,3-trihydroxypropyl)-7,8-dihydropteridine glycolaldehyde-lyase | Dihydroneopterin => Glycolaldehyde + 6-hydroxymethyl dihydropterin | cytosol | 4.1.2.25 | EGBHEG_23985 | -
2-amino-4-hydroxy-6-hydroxymethyl-7,8-dihydropteridine:4-aminobenzoate 2-amino-4-hydroxydihydropteridine-6-methenyltransferase | ABEE + 6-hydroxymethyl dihydropterin => H2O + Dihydropteroate | cytosol | 2.5.1.15 | EGBHEG_23990 | -
7,8-dihydropteroate:L-glutamate ligase (ADP-forming) | ATP + L-Glutamate + Dihydropteroate => Phosphate + H+ + ADP + Dihydrofolate | cytosol | 6.3.2.12 | EGBHEG_00145 | -
5,6,7,8-Tetrahydrofolate:NAD+ oxidoreductase | NAD + Tetrahydrofolate <=> H+ + NADH + Dihydrofolate | cytosol | 1.5.1.3, 1.5.1.4 | EGBHEG_06305 or EGBHEG_07070 or EGBHEG_08705 or EGBHEG_26550 | -
5,6,7,8-Tetrahydrofolate:NADP+ oxidoreductase | NADP + Tetrahydrofolate <=> H+ + NADPH + Dihydrofolate | cytosol | 1.5.1.3, 1.5.1.4 | EGBHEG_06305 or EGBHEG_07070 or EGBHEG_08705 or EGBHEG_26550 | -
Dihydrofolate:NAD+ oxidoreductase | NAD + Dihydrofolate <=> H+ + NADH + Folate | cytosol | 1.5.1.3, 1.5.1.4 | EGBHEG_06305 or EGBHEG_07070 or EGBHEG_08705 or EGBHEG_26550 | -
Dihydrofolate:NADP+ oxidoreductase | H+ + NADPH + Folate => NADP + Dihydrofolate | cytosol | 1.5.1.3, 1.5.1.4 | EGBHEG_06305 or EGBHEG_07070 or EGBHEG_08705 or EGBHEG_26550 | -
5,6,7,8-tetrahydrofolate:NADP+ oxidoreductase | 2 H+ + 2 NADPH + Folate => 2 NADP + Tetrahydrofolate | cytosol | 1.5.1.3, 1.5.1.4 | EGBHEG_06305 or EGBHEG_07070 or EGBHEG_08705 or EGBHEG_26550 | -
5,6,7,8-Tetrahydrofolate:NAD+ oxidoreductase | 2 H+ + 2 NADH + Folate => 2 NAD + Tetrahydrofolate | cytosol | 1.5.1.3, 1.5.1.4 | EGBHEG_06305 or EGBHEG_07070 or EGBHEG_08705 or EGBHEG_26550 | -
GTP 8,9-hydrolase | H2O + GTP => H+ + Formamidopyrimidine nucleoside triphosphate | cytosol | 3.5.4.16 | EGBHEG_03925 | -
Glycerone phosphate phosphohydrolase (alkaline optimum) | H2O + Glycerone-phosphate => Phosphate + Glycerone | cytosol | 3.1.3.2 | EGBHEG_24515 | -
10-Formyltetrahydrofolate:L-glutamate ligase (ADP-forming) | ATP + L-Glutamate + 10-Formyltetrahydrofolate => Phosphate + H+ + ADP + 10-Formyl-THF-L-glutamate | cytosol | 6.3.2.12 | EGBHEG_00145 | -
thiamin monophosphate phosphohydrolase | H2O + Thiamine phosphate => Phosphate + Thiamin | cytosol | 3.1.3.2 | EGBHEG_24515 | -
4-Nitrophenyl phosphate phosphohydrolase | H2O + 4-Nitrophenyl phosphate => Phosphate + PNP | cytosol | 3.1.3.2 | EGBHEG_24515 | -
2-amino-4-hydroxy-6-hydroxymethyl-7,8-dihydropteridine-diphosphate:4-aminobenzoate 2-amino-4-hydroxydihydropteridine-6-methenyltransferase | ABEE + 2-Amino-4-hydroxy-6-hydroxymethyl-7-8-dihydropteridinediphosphate => PPi + H+ + Dihydropteroate | cytosol | 2.5.1.15 | EGBHEG_23990 | -
alkaline phosphatase | H2O + ethylphosphate => Phosphate + Ethanol | cytosol | 3.1.3.2, 3.1.3.1 | EGBHEG_24515 | -